One subsystem of EMBL GEMs Enterococcus casseliflavus EC20, a genome-scale metabolic model of Enterococcus casseliflavus EC20: 12 reactions and 12 genes.
The model file names no subsystems; reactions are grouped by the subsystem or pathway that their identifiers have in BiGG, VMH, KEGG or MetaCyc, so a group may be only a fragment of its pathway.

reaction | equation | compartment | EC | gene rule | PMID
Alanyl aminopeptidase (cys-gly) | Cys-Gly + H2O → L-Cysteine + Glycine | cytosol | 3.4.13.18 | WP_005237527.1 | -
Cysteine synthase  Thiosulfate | O-Acetyl-L-serine + Reduced thioredoxin + Thiosulfate ⇌ Acetate + L-Cysteine + H+ + Sulfite + Oxidized thioredoxin | cytosol | 2.5.1.47, 2.5.1.49, 4.2.99.8 | cysK [WP_005226159_1] | -
Cysteine desulfurase | L-Cysteine → L-Alanine + Sulfur | cytosol | - | WP_005237527.1 | -
Sulfite reductase  NADPH2 | 5 H+ + 3 Nicotinamide adenine dinucleotide phosphate - reduced + Sulfite → 3 H2O + Hydrogen sulfide + 3 Nicotinamide adenine dinucleotide phosphate | cytosol | 1.8.1.2 | WP_015510148.1 | -
Cysteine synthase | O-Acetyl-L-serine + Hydrogen sulfide → Acetate + L-Cysteine + H+ | cytosol | 2.5.1.65 | cysK [WP_005226159_1] or WP_015509598.1 or WP_015509879.1 | -
Cysteine synthase | O-Acetyl-L-serine + Hydrogen sulfide → Acetate + L-Cysteine | cytosol | 2.5.1.47, 2.5.1.65 | cysK [WP_005226159_1] | -
Sulfate adenyltransferase | ATP + GTP + H2O + Sulfate → Adenosine 5'-phosphosulfate + GDP + Phosphate + Diphosphate | cytosol | 2.7.7.4 | tuf [WP_005226902_1] | -
Adenylyl-sulfate kinase | Adenosine 5'-phosphosulfate + ATP → ADP + H+ + 3'-Phosphoadenylyl sulfate | cytosol | 2.7.1.25 | WP_015509386.1 | -
Phosphoadenylyl-sulfate reductase (thioredoxin) | 3'-Phosphoadenylyl sulfate + Reduced thioredoxin → 2 H+ + Adenosine 3',5'-bisphosphate + Sulfite + Oxidized thioredoxin | cytosol | 1.8.4.8 | trxA [WP_005228645_1] | -
3',5'-bisphosphate nucleotidase | H2O + Adenosine 3',5'-bisphosphate → AMP + Phosphate | cytosol | 3.1.3.7 | - | -
Serine O-acetyltransferase | Acetyl-CoA + L-Serine ⇌ O-Acetyl-L-serine + Coenzyme A | cytosol | 2.3.1.30 | WP_015509389.1 or epsC [WP_026008130_1] | -
O-acetyl-L-serine sulfhydrylase | O-Acetyl-L-serine + Thiosulfate → Acetate + S-Sulfo-L-cysteine | cytosol | 2.5.1.47 | cysK [WP_005226159_1] or WP_005226590.1 or WP_015509328.1 | -

Subsystem: Cysteine Metabolism